Path2Models BMID000000140758: Thiamine metabolism
Organism: Chlamydia trachomatis (strain D/UW-3/Cx)
3 reactions and 5 genes.
The model assigns no subsystems; reactions are grouped by the KEGG pathway of their KEGG reaction, so a group may be only a fragment of its pathway. Arrows are two-way because the pipeline did not curate directions.

reaction | equation | compartment | EC | gene rule | PMID
L-cysteine:[ThiI] sulfurtransferase | L-cysteine zwitterion + [Enzyme]-cysteine <-> L-alanine zwitterion + [Enzyme]-S-sulfanylcysteine | intracellular | 2.8.1.7 | CT258 or CT687 or CT721 | -
1-Deoxy-D-xylulose-5-phosphate pyruvate-lyase (carboxylating) | H(+) + pyruvate + D-glyceraldehyde 3-phosphate <-> CO(2) + 1-deoxy-D-xylulose 5-phosphate(2-) | intracellular | 2.2.1.7 | CT331 or MetaCyc_GJU4_350_MONOMER | -
2-(2-carboxy-4-methylthiazol-5-yl)ethyl phosphate isomerase | 2-(2-carboxy-4-methylthiazol-5-yl)ethyl phosphate <-> (R,Z)- 2-(2-carboxy-4-methylthiazol-5(2H)-ylidene)ethyl phosphate | intracellular | 5.3.99.10 | - | -

Genes: CT258, CT687, CT721, CT331, MetaCyc_GJU4_350_MONOMER